A KEGG organism pathway
Organism: Campylobacter jejuni subsp. jejuni ICDCCJ07001 (Prokaryotes > Bacteria > Campylobacterota > Campylobacter)
Projected from a reference pathway through KEGG orthologs, so not all of it need apply to this organism.

[Genes]
  ICDCCJ07001pTet26: cmgB11 [K03196; EC 7.4.2.8]
  ICDCCJ07001_637: peptidase, U32 family [K08303; EC 3.4.-.-]
  ICDCCJ07001pTet29: cpp44 [K12097]

This pathway is Epithelial cell signaling in Helicobacter pylori infection - Campylobacter jejuni subsp. jejuni ICDCCJ07001.
KEGG pathway cjn05120
Class: Human Diseases > Infectious disease: bacterial

Two major virulence factors of H. pylori are the vacuolating cytotoxin (VacA) and the cag type-IV secretion system (T4SS) and its translocated effector protein, cytotoxin-associated antigen A (CagA). VacA binds to lipid rafts and glycosylphosphatidylinositol-anchored proteins (GPI-APs) of the target cell membrane. After insertion into the plasma membrane, VacA channels are endocytosed and eventually reach late endosomal compartments, increasing their permeability to anions with enhancement of the electrogenic vacuolar ATPase (v-ATPase) proton pump. In the presence of weak bases, osmotically active acidotropic ions will accumulate in the endosomes. This leads to water influx and vesicle swelling, an essential step in vacuole formation. In addition, it is reported that the VacA cleavage product binds to the tyrosine phosphatase receptor zeta (Ptprz) on epithelial cells and the induced signaling leads to the phosphorylation of the G protein-coupled receptor kinase-interactor 1 (Git1) and induces ulcerogenesis in mice. The other virulence factor cag T4SS mediates the translocation of the effector protein CagA, which is subsequently phosphorylated by a Src kinase. Phosphorylated CagA interacts with the protein tyrosine phosphatase SHP-2, thus stimulating its phosphatase activity. Activated SHP-2 is able to induce MAPK signalling through Ras/Raf-dependent and -independent mechanisms. Deregulation of this pathway by CagA may lead to abnormal proliferation and movement of gastric epithelial cells.
